One subsystem of Rpom_0 (C-CoMP-STC/rpom-fba), a genome-scale metabolic model of an organism or community that the file does not name: 24 reactions and 16 genes.
The model file names no subsystems; reactions are grouped by the subsystem or pathway that their identifiers have in BiGG, VMH, KEGG or MetaCyc, so a group may be only a fragment of its pathway.

- androsta-1,4-diene-3,17-dione + oxygen + 2 H+ + 2 a reduced ferredoxin [iron-sulfur] cluster => 9alpha-hydroxyandrosta-1,4-diene-3,17-dione + 2 an oxidized ferredoxin [iron-sulfur] cluster + H2O in the cytosol. 3-ketosteroid 9alpha-monooxygenase (EC 1.14.13.142), encoded by x(994).
- 9alpha-hydroxyandrosta-1,4-diene-3,17-dione => 3-hydroxy-9,10-secoandrosta-1,3,5(10)-triene-9,17-dione in the cytosol. R09885, no gene assigned.
- 3-hydroxy-9,10-secoandrosta-1,3,5(10)-triene-9,17-dione + FMNH2 + oxygen => 3,4-dihydroxy-9,10-secoandrosta-1,3,5(10)-triene-9,17-dione + FMN + H+ + H2O in the cytosol. 3-hydroxy-9,10-secoandrosta-1,3,5(10)-triene-9,17-dione monooxygenase (EC 1.14.14.12), no gene assigned.
- 3,4-dihydroxy-9,10-secoandrosta-1,3,5(10)-triene-9,17-dione + oxygen => (1E,2Z)-3-hydroxy-5,9,17-trioxo-4,5:9,10-disecoandrosta-1 (10),2-dien-4-oate + H+ in the cytosol. 3,4-Dihydroxy-9,10-secoandrosta-1,3,5(10)-triene-9,17-dione:oxygen (EC 1.13.11.25), no gene assigned.
- (1E,2Z)-3-hydroxy-5,9,17-trioxo-4,5:9,10-disecoandrosta-1 (10),2-dien-4-oate + H2O => 3-[(3aS,4S,7aS)-7a-methyl-1,5-dioxo-octahydro-1H-inden-4-yl]propanoate + (2Z,4Z)-2-hydroxyhexa-2,4-dienoate + H+ in the cytosol. 4,5-9,10-diseco-3-hydroxy-5,9,17-trioxoandrosta-1(10),2-diene-4-oate hydrolase (EC 3.7.1.17), no gene assigned.
- ATP + coenzyme A + 3-[(3aS,4S,7aS)-7a-methyl-1,5-dioxo-octahydro-1H-inden-4-yl]propanoate => AMP + 3-[(3aS,4S,7aS)-7a-methyl-1,5-dioxo-octahydro-1H-inden-4-yl]propanoyl-CoA + diphosphate in the cytosol. 3-[(3aS,4S,7aS)-7a-methyl-1,5-dioxo-octahydro-1H-inden-4-yl]propanoyl-CoA ligase (EC 6.2.1.41), encoded by x(1017) or x(1018) or x(1019) or x(1181).
- 5-hydroxy-3-[(3aS,4S,5R,7aS)-7a-methyl-1,5-dioxo-octahydro-1H-inden-4-yl]propanoyl-CoA + NADP+ <=> 3-[(3aS,4S,7aS)-7a-methyl-1,5-dioxo-octahydro-1H-inden-4-yl]propanoyl-CoA + NADPH + H+ in the cytosol. 5-hydroxy-3-[(3aS,4S,5R,7aS)-7a-methyl-1,5-dioxo-octahydro-1H-inden-4-yl]propanoyl-CoA 5-dehydrogenase (EC 1.1.1.145), encoded by x(1066).
- (2Z,4Z)-2-hydroxyhexa-2,4-dienoate + H2O => (S)-4-hydroxy-2-oxohexanoate in the cytosol. (2Z,4Z)-2-hydroxyhexa-2,4-dienoate hydro-lyase (EC 4.2.1.132), encoded by x(670).
- cholest-5-en-3-one => cholest-4-en-3-one in the cytosol. cholest-5-en-3-one isomerase (EC 5.3.3.1), no gene assigned.
- cholest-4-en-3-one + NADH + oxygen + H+ => (25S)-26-hydroxycholest-4-en-3-one + NAD+ + H2O in the cytosol. cholest-4-en-3-one 26-monooxygenase, encoded by x(977).
- (25S)-26-hydroxycholest-4-en-3-one + NADH + oxygen + H+ => (25S)-26-oxocholest-4-en-3-one + NAD+ + 2 H2O in the cytosol. 3-oxocholest-4-en-26-ol 26-dehydrogenase, encoded by x(977).
- (25S)-26-oxocholest-4-en-3-one + NADH + oxygen => (25S)-3-oxocholest-4-en-26-oate + NAD+ + H2O in the cytosol. 3-oxocholest-4-en-26-al 26-oxidoreductase, encoded by x(977).
- ATP + coenzyme A + (25S)-3-oxocholest-4-en-26-oate => AMP + (25S)-3-oxocholest-4-en-26-oyl-CoA + diphosphate in the cytosol. 3-oxocholest-4-en-26-oate:CoA ligase (EC 6.2.1.42), encoded by x(1017) or x(1018) or x(1019) or x(1181).
- 3-oxocholest-4,24-dien-26-oyl-CoA + H2O => 24-hydroxy-3-oxocholest-4-en-26-oyl-CoA in the cytosol. cholest-4,24-dien-3,27-dione-26-CoA hydratase (EC 4.2.1.-), encoded by x(996).
- 24-hydroxy-3-oxocholest-4-en-26-oyl-CoA + NAD+ <=> 3,24-dioxocholest-4-en-26-oyl-CoA + NADH + H+ in the cytosol. 3-hydroxyacyl-CoA dehydrogenase (EC 1.1.1.35), encoded by x(1050) or x(1051).
- coenzyme A + 3,24-dioxocholest-4-en-26-oyl-CoA => 3-oxochol-4-en-24-oyl-CoA + propanoyl-CoA in the cytosol. propanoyl-CoA C-acyltransferase (EC 2.3.1.176), encoded by x(769) or x(768).
- 3-oxochol-4,22-dien-24-oyl-CoA + H2O => 22-hydroxy-3-oxochol-4-en-24-oyl-CoA in the cytosol. RXN-12708 (EC 4.2.1.-), no gene assigned.
- 22-hydroxy-3-oxochol-4-en-24-oyl-CoA + NAD+ => 3,22-dioxochol-4-en-24-oyl-CoA + NADH + H+ in the cytosol. RXN-12709 (EC 1.1.1.-), no gene assigned.
- coenzyme A + 3,22-dioxochol-4-en-24-oyl-CoA => acetyl-CoA + 3-oxo-4-pregnene-20-carboxyl-CoA in the cytosol. acetyl-CoA C-acyltransferase (EC 2.3.1.16), encoded by x(723).
- coenzyme A + 1-propanal + NAD+ => NADH + propanoyl-CoA + H+ in the cytosol. methylmalonate-semialdehyde dehydrogenase (propanol) (EC 1.2.1.87), no gene assigned.
- 3-oxo-4,17-pregnadiene-20-carboxyl-CoA + H2O => 17-hydroxy-3-oxo-4-pregnane-20-carboxyl-CoA in the cytosol. 3-oxo-23,24-bisnorchol-4,17(20)-dien-22-oyl-CoA hydratase (EC 4.2.1.-), no gene assigned.
- 17-hydroxy-3-oxo-4-pregnane-20-carboxyl-CoA => androst-4-ene-3,17-dione + propanoyl-CoA in the cytosol. 3-oxo-23,24-bisnorchol-4-en-17-ol-22-oyl-CoA lyase (EC 2.3.1.-), encoded by x(861).
- (2E)-3-[(3aS,4S,5R,7aS)-5-hydroxy-7a-methyl-1-oxo-octahydro-1H-inden-4-yl]prop-2-enoyl-CoA + H2O => 3-[(3aS,4S,5R,7aS)-5-hydroxy-7a-methyl-1-oxo-octahydro-1H-inden-4-yl]-3-hydroxypropanoyl-CoA in the cytosol. (2E)-3-[(3aS,4S,5R,7aS)-5-hydroxy-7a-methyl-1-oxo-octahydro-1H-inden-4-yl]prop-2-enoate hydratase (EC 4.2.1.-), no gene assigned.
- 3-[(3aS,4S,5R,7aS)-5-hydroxy-7a-methyl-1-oxo-octahydro-1H-inden-4-yl]-3-hydroxypropanoyl-CoA + NAD+ => 3-[(3aS,4S,5R,7aS)-5-hydroxy-7a-methyl-1-oxo-octahydro-1H-inden-4-yl]-3-oxopropanoyl-CoA + NADH + H+ in the cytosol. 3-[(3aS,4S,5R,7aS)-5-hydroxy-7a-methyl-1-oxo-octahydro-1H-inden-4-yl]-3-hydroxypropanoate dehydrogenase (EC 1.1.1.35), encoded by x(1050) or x(1051).

Genes: x, 994, 1017, 1018, 1019, 1181, 996, 1050, 1051, 769, 768, 723, 670, 861, 1066, 977

Subsystem: superpathway of cholesterol degradation I (cholesterol oxidase)